HS (PaulineGHG/aucomana): oleate beta-oxidation
Organism: an organism or community that the file does not name
34 reactions and 19 genes.

1. fatty oxidation complex, alpha subunit FadJ
   (S)-3-hydroxybutanoyl-CoA + NAD+ <-> acetoacetyl-CoA + NADH + H+  (cytosol)
   Genes: (EcHS_A2492) or (EcHS_A4069) or (EcHS_A1482)

2. acetyl-CoA acetyltransferase
   2 acetyl-CoA <-> CoA + acetoacetyl-CoA  (cytosol)
   Genes: (EcHS_A4068) or (EcHS_A1484) or (EcHS_A2493) or (EcHS_A2991) or (EcHS_A2365)

3. (S)-3-hydroxybutanoyl-CoA dehydrogenase
   (S)-3-hydroxybutanoyl-CoA <-> H2O + crotonyl-CoA  (cytosol)
   Genes: (EcHS_A4452) or (EcHS_A2492)

4. long-chain-fatty-acid--CoA ligase
   oleate + CoA + ATP -> oleoyl-CoA + AMP + diphosphate  (cytosol)
   Genes: (EcHS_A1893) or (EcHS_A2741)

5. acyl-CoA dehydrogenase
   oleoyl-CoA + an oxidized electron-transfer flavoprotein + H+ -> (2E,9Z)-octadecenoyl-CoA + a reduced electron-transfer flavoprotein  (cytosol)
   Genes: (EcHS_A4431) or (EcHS_A1777) or (EcHS_A0249)

6. enoyl-CoA hydratase
   (2E,9Z)-octadecenoyl-CoA + H2O -> (S)-3-hydroxy-(9Z)-octadecenoyl-CoA  (cytosol)
   Genes: (EcHS_A1481) or (EcHS_A1480) or (EcHS_A2492) or (EcHS_A4069) or (EcHS_A4452)

7. fatty oxidation complex, alpha subunit FadJ
   NAD+ + (S)-3-hydroxy-(9Z)-octadecenoyl-CoA -> NADH + H+ + 3-oxo-(9Z)-octadecenoyl-CoA  (cytosol)
   Genes: (EcHS_A2492) or (EcHS_A4069) or (EcHS_A1482)

8. acetyl-CoA C-acyltransferase FadA
   3-oxo-(9Z)-octadecenoyl-CoA + CoA -> (7Z)-hexadecenoyl-CoA + acetyl-CoA  (cytosol)
   Genes: (EcHS_A2365) or (EcHS_A4068) or (EcHS_A2493) or (EcHS_A1484)

9. acetyl-CoA acetyltransferase
   butanoyl-CoA + acetyl-CoA <-> 3-oxohexanoyl-CoA + CoA  (cytosol)
   Genes: (EcHS_A2991) or (EcHS_A2365) or (EcHS_A2493) or (EcHS_A4068) or (EcHS_A1484)

10. fatty oxidation complex, alpha subunit FadJ
   NAD+ + (S)-3-hydroxyhexanoyl-CoA <-> 3-oxohexanoyl-CoA + NADH + H+  (cytosol)
   Genes: (EcHS_A2492) or (EcHS_A4069) or (EcHS_A1482)

11. acyl-CoA dehydrogenase
   (7Z)-hexadecenoyl-CoA + an oxidized electron-transfer flavoprotein + H+ -> (2E,7Z)-hexadecenoyl-CoA + a reduced electron-transfer flavoprotein  (cytosol)
   Genes: (EcHS_A0249) or (EcHS_A4431) or (EcHS_A1777)

12. enoyl-CoA hydratase
   (2E,7Z)-hexadecenoyl-CoA + H2O -> (S)-3-hydroxy-(7Z)-hexadecenoyl-CoA  (cytosol)
   Genes: (EcHS_A2492) or (EcHS_A4069) or (EcHS_A4452) or (EcHS_A1481) or (EcHS_A1480)

13. fatty oxidation complex, alpha subunit FadJ
   (S)-3-hydroxy-(7Z)-hexadecenoyl-CoA + NAD+ -> 3-oxo-(7Z)-hexadecenoyl-CoA + NADH + H+  (cytosol)
   Genes: (EcHS_A2492) or (EcHS_A4069) or (EcHS_A1482)

14. acetyl-CoA C-acyltransferase FadA
   3-oxo-(7Z)-hexadecenoyl-CoA + CoA -> (5Z)-tetradecenoyl-CoA + acetyl-CoA  (cytosol)
   Genes: (EcHS_A2365) or (EcHS_A4068) or (EcHS_A2493) or (EcHS_A1484)

15. acyl-CoA dehydrogenase
   (5Z)-tetradecenoyl-CoA + an oxidized electron-transfer flavoprotein + H+ -> (2E,5Z)-tetradecenoyl-CoA + a reduced electron-transfer flavoprotein  (cytosol)
   Genes: (EcHS_A0249) or (EcHS_A4431) or (EcHS_A1777)

16. fatty oxidation complex, alpha subunit FadB
   (2E,5Z)-tetradecenoyl-CoA <-> (3E,5Z)-tetradeca-3,5-dienoyl-CoA  (cytosol)
   Genes: (EcHS_A2492) or (EcHS_A4069)

17. acyl-CoA thioesterase II
   (3E,5Z)-tetradeca-3,5-dienoyl-CoA + H2O -> H+ + (3E,5Z)-tetradecadienoate + CoA  (cytosol)
   Genes: (EcHS_A0529) or (EcHS_A0789) or (EcHS_A1362)

18. enoyl-CoA hydratase
   (2E,5Z)-tetradecenoyl-CoA + H2O -> (S)-3-hydroxy-(5Z)-tetradecenoyl-CoA  (cytosol)
   Genes: (EcHS_A1481) or (EcHS_A1480) or (EcHS_A2492) or (EcHS_A4069) or (EcHS_A4452)

19. fatty oxidation complex, alpha subunit FadJ
   (S)-3-hydroxy-(5Z)-tetradecenoyl-CoA + NAD+ -> 3-oxo-(5Z)-tetradecenoyl-CoA + NADH + H+  (cytosol)
   Genes: (EcHS_A2492) or (EcHS_A4069) or (EcHS_A1482)

20. acetyl-CoA C-acyltransferase FadA
   3-oxo-(5Z)-tetradecenoyl-CoA + CoA -> (3Z)-dodec-3-enoyl-CoA + acetyl-CoA  (cytosol)
   Genes: (EcHS_A4068) or (EcHS_A1484) or (EcHS_A2493) or (EcHS_A2365)

21. fatty oxidation complex, alpha subunit FadB
   (3Z)-dodec-3-enoyl-CoA <-> (2E)-dodec-2-enoyl-CoA  (cytosol)
   Genes: (EcHS_A2492) or (EcHS_A4069)

22. enoyl-CoA hydratase
   (2E)-dodec-2-enoyl-CoA + H2O -> (S)-3-hydroxydodecanoyl-CoA  (cytosol)
   Genes: (EcHS_A2492) or (EcHS_A4069) or (EcHS_A4452) or (EcHS_A1481) or (EcHS_A1480)

23. fatty oxidation complex, alpha subunit FadJ
   (S)-3-hydroxydodecanoyl-CoA + NAD+ -> 3-oxododecanoyl-CoA + NADH + H+  (cytosol)
   Genes: (EcHS_A2492) or (EcHS_A4069) or (EcHS_A1482)

24. decanoyl-CoA C-acyltransferase
   3-oxododecanoyl-CoA + CoA -> decanoyl-CoA + acetyl-CoA  (cytosol)
   Genes: (EcHS_A2365) or (EcHS_A4068) or (EcHS_A2493) or (EcHS_A1484)

25. decanoyl-CoA dehydrogenase
   decanoyl-CoA + an oxidized electron-transfer flavoprotein + H+ -> (2E)-dec-2-enoyl-CoA + a reduced electron-transfer flavoprotein  (cytosol)
   Genes: EcHS_A0249

26. enoyl-CoA hydratase
   (2E)-dec-2-enoyl-CoA + H2O -> (S)-3-hydroxydecanoyl-CoA  (cytosol)
   Genes: (EcHS_A4452) or (EcHS_A4069) or (EcHS_A2492) or (EcHS_A1481) or (EcHS_A1480)

27. fatty oxidation complex, alpha subunit FadJ
   (S)-3-hydroxydecanoyl-CoA + NAD+ -> 3-oxodecanoyl-CoA + NADH + H+  (cytosol)
   Genes: (EcHS_A2492) or (EcHS_A4069) or (EcHS_A1482)

28. acetyl-CoA C-acyltransferase FadA
   3-oxodecanoyl-CoA + CoA -> octanoyl-CoA + acetyl-CoA  (cytosol)
   Genes: (EcHS_A4068) or (EcHS_A1484) or (EcHS_A2493) or (EcHS_A2365) or (EcHS_A2492) or (EcHS_A4069)

29. RXN-14229
   octanoyl-CoA + an oxidized electron-transfer flavoprotein + H+ -> (2E)-oct-2-enoyl-CoA + a reduced electron-transfer flavoprotein  (cytosol)
   Genes: EcHS_A0249

30. enoyl-CoA hydratase
   (2E)-oct-2-enoyl-CoA + H2O -> (S)-3-hydroxyoctanoyl-CoA  (cytosol)
   Genes: (EcHS_A2492) or (EcHS_A4069) or (EcHS_A4452) or (EcHS_A1481) or (EcHS_A1480)

31. fatty oxidation complex, alpha subunit FadJ
   (S)-3-hydroxyoctanoyl-CoA + NAD+ -> 3-oxooctanoyl-CoA + NADH + H+  (cytosol)
   Genes: (EcHS_A2492) or (EcHS_A4069) or (EcHS_A1482)

32. hexanoyl-CoA C-acyltransferase
   CoA + 3-oxooctanoyl-CoA -> hexanoyl-CoA + acetyl-CoA  (cytosol)
   Genes: (EcHS_A4068) or (EcHS_A2493) or (EcHS_A1484) or (EcHS_A2365)

33. hexanoyl-CoA dehydrogenase
   hexanoyl-CoA + H+ + an oxidized electron-transfer flavoprotein -> (2E)-hexenoyl-CoA + a reduced electron-transfer flavoprotein  (cytosol)
   Genes: EcHS_A0249

34. enoyl-CoA hydratase
   (2E)-hexenoyl-CoA + H2O -> (S)-3-hydroxyhexanoyl-CoA  (cytosol)
   Genes: (EcHS_A2492) or (EcHS_A4069) or (EcHS_A1481) or (EcHS_A1480) or (EcHS_A4452)